Transport of unknown mechanism in an organism or community that the file does not name
Subsystem of CL_bin_4_pep (JianfengLiu1/Biohydrogen_GEMs_iMeta), a genome-scale metabolic model of an organism or community that the file does not name. It holds 7 reactions.
The model file names no subsystems; reactions are grouped by the subsystem or pathway that their identifiers have in BiGG, VMH, KEGG or MetaCyc, so a group may be only a fragment of its pathway.

1. HAMt
   Hydroxylamine [extracellular space] → Hydroxylamine [cytosol]

2. IBTOLt
   Isobutanol [cytosol] → Isobutanol [extracellular space]

3. IBUTt
   Isobutyric acid [cytosol] → Isobutyric acid [extracellular space]

4. IVALt
   Isovalerate [cytosol] → Isovalerate [extracellular space]

5. Transport of (R)-Pantothenate (PNTOte)
   (R)-Pantothenate [extracellular space] ⇌ (R)-Pantothenate [cytosol]
   Rhea 34975, 34976; MetaNetX MNXR103051

6. Thiamine transprot (passive - red blood cell) (THMtrbc)
   Thiamin [extracellular space] ⇌ Thiamin [cytosol]
   MetaNetX MNXR131128

7. TMAMt
   Trimethylamine [extracellular space] ⇌ Trimethylamine [cytosol]